Cardiolipin Biosynthesis CL(8:0/8:0/i-13:0/20:0) (SMP0346389, PW352138)

Organism: Homo sapiens
Category: Metabolite Pathway / Metabolic

Description
Cardiolipin (CL) is an important component of the inner mitochondrial membrane where it constitutes about 20% of the total lipid composition. It is essential for the optimal function of numerous enzymes that are involved in mitochondrial energy metabolism (Wikipedia). Cardiolipin biosynthesis occurs mainly in the mitochondria, but there also exists an alternative synthesis route for CDP-diacylglycerol that takes place in the endoplasmic reticulum. This second route may supplement this pathway. All membrane-localized enzymes are coloured dark green in the image. First, dihydroxyacetone phosphate (or glycerone phosphate) from glycolysis is used by the cytosolic enzyme glycerol-3-phosphate dehydrogenase [NAD(+)] to synthesize sn-glycerol 3-phosphate. Second, the mitochondrial outer membrane enzyme glycerol-3-phosphate acyltransferase esterifies an acyl-group to the sn-1 position of sn-glycerol 3-phosphate to form 1-acyl-sn-glycerol 3-phosphate (lysophosphatidic acid or LPA). Third, the enzyme 1-acyl-sn-glycerol-3-phosphate acyltransferase converts LPA into phosphatidic acid (PA or 1,2-diacyl-sn-glycerol 3-phosphate) by esterifying an acyl-group to the sn-2 position of the glycerol backbone. PA is then transferred to the inner mitochondrial membrane to continue cardiolipin synthesis. Fourth, magnesium-dependent phosphatidate cytidylyltransferase catalyzes the conversion of PA into CDP-diacylglycerol. Fifth, CDP-diacylglycerol--glycerol-3-phosphate 3-phosphatidyltransferase synthesizes phosphatidylglycerophosphate (PGP). Sixth, phosphatidylglycerophosphatase and protein-tyrosine phosphatase dephosphorylates PGP to form phosphatidylglycerol (PG). Last, cardiolipin synthase catalyzes the synthesis of cardiolipin by transferring a phosphatidyl group from a second CDP-diacylglycerol to PG. It requires a divalent metal cation cofactor.

Reactions among these elements
1. Dihydroxyacetone phosphate + NADH => Glycerol 3-phosphate + NAD; enzyme: Glycerol-3-phosphate dehydrogenase [NAD(+)], cytoplasmic (GPD1)
2. Octanoyl-CoA + Glycerol 3-phosphate => Coenzyme A + LysoPA(8:0/0:0); enzyme: Glycerol-3-phosphate acyltransferase (GPAM)
3. LysoPA(8:0/0:0) + Octanoyl-CoA => Coenzyme A + PA(8:0/8:0); enzyme: 1-Acyl-sn-glycerol-3-phosphate acyltransferase epsilon

Proteins
Glycerol-3-phosphate dehydrogenase [NAD(+)], cytoplasmic (GPD1, P21695); 1-Acyl-sn-glycerol-3-phosphate acyltransferase epsilon (AGPAT5, Q9NUQ2); Phosphatidate cytidylyltransferase 2 (CDS2, O95674); CDP-diacylglycerol--glycerol-3-phosphate 3-phosphatidyltransferase, mitochondrial (PGS1, Q32NB8); Phosphatidylglycerophosphatase and protein-tyrosine phosphatase 1 (PTPMT1, Q8WUK0); Cardiolipin synthase (CRLS1, Q9UJA2); Glycerol-3-phosphate acyltransferase

Genes in the diagram
GPAM

Metabolites
Coenzyme A; Cytidine monophosphate; Cytidine triphosphate; Dihydroxyacetone phosphate; Glycerol 3-phosphate; Hydrogen Ion; LysoPA(8:0/0:0); NAD; NADH; Octanoyl-CoA; PA(8:0/8:0); PG(16:0/16:0); Phosphate; Pyrophosphate; Water

References
PMID 16678169, PMID 21173190, PMID 22409430, PMID 16460752, PMID 24549054, PMID 7772607, PMID 14702039, PMID 17974005